A KEGG organism pathway
Organism: Listeria monocytogenes La111 (serotype 1/2a) (Prokaryotes > Bacteria > Bacilli > Listeria)
Genes are placed on KEGG's reference pathway by orthology. The organism may not use every step.

Reaction sequence 1 (genes listed for only part of it):
1) CO2 + D-Ribulose 1,5-bisphosphate => 3-Phospho-D-glycerate. Reaction R00024. No gene is listed for this step.
2) 3-Phospho-D-glycerate => 3-Phospho-D-glyceroyl phosphate. ATP + 3-Phospho-D-glycerate <=> ADP + 3-Phospho-D-glyceroyl phosphate (R01512, EC 2.7.2.3). Catalysed by phosphoglycerate kinase: BN418_2909.
3) 3-Phospho-D-glyceroyl phosphate => D-Glyceraldehyde 3-phosphate. D-Glyceraldehyde 3-phosphate + Orthophosphate + NAD+ <=> 3-Phospho-D-glyceroyl phosphate + NADH + H+ (R01061, EC 1.2.1.12). Catalysed by glyceraldehyde 3-phosphate dehydrogenase (phosphorylating): BN418_2910.
4) D-Glyceraldehyde 3-phosphate <=> Glycerone phosphate (R01015, EC 5.3.1.1). Catalysed by triosephosphate isomerase (TIM): BN418_0387, BN418_2908.
5) D-Glyceraldehyde 3-phosphate + Glycerone phosphate => D-Fructose 1,6-bisphosphate. D-Fructose 1,6-bisphosphate <=> Glycerone phosphate + D-Glyceraldehyde 3-phosphate (R01068, EC 4.1.2.13). Catalysed by fructose-bisphosphate aldolase, class II: BN418_0401, BN418_2571, BN418_2572.
6) D-Fructose 1,6-bisphosphate => D-Fructose 6-phosphate. D-Fructose 1,6-bisphosphate + H2O <=> D-Fructose 6-phosphate + Orthophosphate (R00762, EC 3.1.3.11). Catalysed by fructose-1,6-bisphosphatase III: BN418_0981.
7) D-Fructose 6-phosphate + D-Glyceraldehyde 3-phosphate <=> D-Erythrose 4-phosphate + D-Xylulose 5-phosphate (R01067, EC 2.2.1.1). Catalysed by transketolase: BN418_0382, BN418_0383, BN418_1245, BN418_1246, BN418_1541, BN418_3142.
8) D-Erythrose 4-phosphate + Glycerone phosphate => Sedoheptulose 1,7-bisphosphate. Sedoheptulose 1,7-bisphosphate <=> Glycerone phosphate + D-Erythrose 4-phosphate (R01829, EC 4.1.2.13). Catalysed by fructose-bisphosphate aldolase, class II: BN418_0401, BN418_2571, BN418_2572.
9) From the product of step 7: D-Erythrose 4-phosphate + D-Fructose 6-phosphate => Sedoheptulose 7-phosphate + D-Glyceraldehyde 3-phosphate. Sedoheptulose 7-phosphate + D-Glyceraldehyde 3-phosphate <=> D-Erythrose 4-phosphate + D-Fructose 6-phosphate (R08575, EC 2.2.1.2). Catalysed by transaldolase: BN418_0384, BN418_3247.
10) From the product of step 8: Sedoheptulose 1,7-bisphosphate => Sedoheptulose 7-phosphate. Reaction R01845. No gene is listed for this step.
11) Sedoheptulose 7-phosphate + D-Glyceraldehyde 3-phosphate <=> D-Ribose 5-phosphate + D-Xylulose 5-phosphate (R01641, EC 2.2.1.1). Catalysed by transketolase: BN418_0382, BN418_0383, BN418_1245, BN418_1246, BN418_1541, BN418_3142.
12) D-Ribose 5-phosphate <=> D-Ribulose 5-phosphate (R01056, EC 5.3.1.6). Catalysed by ribose 5-phosphate isomerase A: BN418_1183; ribose 5-phosphate isomerase B: BN418_0386, BN418_0569, BN418_0850, BN418_3145, BN418_3158.
13) From the product of step 11: D-Xylulose 5-phosphate => D-Ribulose 5-phosphate. D-Ribulose 5-phosphate <=> D-Xylulose 5-phosphate (R01529, EC 5.1.3.1). Catalysed by ribulose-phosphate 3-epimerase: BN418_0570, BN418_0577, BN418_0849, BN418_2187, BN418_3141, BN418_3144.
14) D-Ribulose 5-phosphate => D-Ribulose 1,5-bisphosphate. Reaction R01523. No gene is listed for this step.

Further reactions:
- Pyruvate => Phosphoenolpyruvate. ATP + Pyruvate + Orthophosphate <=> AMP + Phosphoenolpyruvate + Diphosphate (R00206, EC 2.7.9.1). Catalysed by pyruvate, orthophosphate dikinase: BN418_2246.

Name of this pathway: Carbon fixation in photosynthetic organisms - Listeria monocytogenes La111 (serotype 1/2a)
KEGG pathway lmoe00710
Class: Metabolism > Energy metabolism
